Organism: Saccharomyces cerevisiae S288C
Source: YMDB

Proteins
Probable 1-acyl-sn-glycerol-3-phosphate acyltransferase (SLC1, YDL052C, P33333); Glycerol-3-phosphate O-acyltransferase 1 (GPT1, YBL011W, P32784); Glycerol-3-phosphate O-acyltransferase 2 (GPT2, YKR067W, P36148); Lysophospholipid acyltransferase (ALE1, YOR175C, Q08548); CDP-diacylglycerol--glycerol-3-phosphate 3-phosphatidyltransferase (PGS1, YCL004W, P25578); Phosphatidate cytidylyltransferase (CDS1, YBR029C, P38221); Cardiolipin synthase (CRD1, YDL142C, Q07560); Lipase 5 (TGL5, YOR081C, Q12043); Lipase 4 (TGL4, YKR089C, P36165); Phosphatidylglycerophosphatase GEP4, mitochondrial (GEP4, YHR100C, P38812); Taz1p (N1NWI7); Cld1p (N1P9W4); Mitochondrial distribution and morphology protein 35 (MDM35, YKL053C-A, O60200); Mitochondrial distribution and morphology protein 10 (MDM10, YAL010C, P18409); Maintenance of mitochondrial morphology protein 1 (MMM1, YLL006W, P41800); Mitochondrial distribution and morphology protein 34 (MDM34, YGL219C, P53083); Phosphatidate cytidylyltransferase, mitochondrial (TAM41, YGR046W, P53230); Protein UPS1, mitochondrial (UPS1, YLR193C, Q05776); Lysophosphatidic acid:oleoyl-CoA acyltransferase 1 (LOA1, YPR139C, Q06508); Mitochondrial distribution and morphology protein 12 (MDM12, YOL009C, Q92328)

Metabolites
Coenzyme A; Glycerol 3-phosphate; Pyrophosphate; LPA(16:0/0:0); Cytidine triphosphate; Palmityl-CoA; Dihydroxyacetone phosphate; Cytidine monophosphate; NADPH; NADP; hexadec-2-enoyl-CoA; palmitoyl-CoA; hydron; water; phosphate; PA(16:0/16:1(9Z)); CL(15:0/15:1(9Z)/16:1(9Z)/20:1(11Z)); 1-MLCL(0:0/15:0/15:1(9Z)/16:1(9Z)); 2-MLCL(15:0/15:1(9Z)/16:1(9Z)/0:0); CDP-DG(15:0/15:1(9Z)); CDP-DG(16:1(9Z)/20:1(11Z)); PA(15:0/15:1(9Z)); PGP(15:0/15:1(9Z)); PG(15:0/15:1(9Z)); Glycerone phosphate

Reactions of these enzymes among the pathway's metabolites
1. PA(15:0/15:1(9Z)) + Hydrogen Ion + Cytidine triphosphate => Pyrophosphate + CDP-DG(15:0/15:1(9Z)); enzyme: Phosphatidate cytidylyltransferase (CDS1), Phosphatidate cytidylyltransferase, mitochondrial (TAM41)
2. CDP-DG(15:0/15:1(9Z)) + Glycerol 3-phosphate => PGP(15:0/15:1(9Z)) + Hydrogen Ion + Cytidine monophosphate; enzyme: CDP-diacylglycerol--glycerol-3-phosphate 3-phosphatidyltransferase (PGS1)
3. PGP(15:0/15:1(9Z)) + Water => Phosphate + PG(15:0/15:1(9Z)); enzyme: Phosphatidylglycerophosphatase GEP4, mitochondrial (GEP4)
4. PG(15:0/15:1(9Z)) + CDP-DG(16:1(9Z)/20:1(11Z)) => Cytidine monophosphate + Hydrogen Ion + CL(15:0/15:1(9Z)/16:1(9Z)/20:1(11Z)); enzyme: Cardiolipin synthase (CRD1)
5. CL(15:0/15:1(9Z)/16:1(9Z)/20:1(11Z)) => 1-MLCL(0:0/15:0/15:1(9Z)/16:1(9Z)); enzyme: Cld1p (N1P9W4)
6. 2-MLCL(15:0/15:1(9Z)/16:1(9Z)/0:0) => CL(15:0/15:1(9Z)/16:1(9Z)/20:1(11Z)); enzyme: Taz1p (N1NWI7)

Pathway: Cardiolipin Biosynthesis CL(15:0/15:1(9Z)/16:1(9Z)/20:1(11Z)) (PW011676)